AGORA2 Streptococcus agalactiae GB00206: Inositol phosphate metabolism
Organism: Streptococcus agalactiae GB00206
6 reactions and 5 genes.

reaction | equation | compartment | EC | gene rule | PMID
HMR_6568: ATP:1D-Myo-Inositol-1, 3, 4, 6-Tetrakisphosphate 5-Phosphotransferase | ATP + myo-inositol 1,3,4,6-tetrakisphosphate(8-) → ADP + H+ + myo-inositol 1,3,4,5,6-pentakisphosphate(10-) | cytosol | 2.7.1.140 | SAG0316_RS114410 or WP_000604238.1 | -
MINOHPPH: myo-Inositol-hexakisphosphate 6-phosphohydrolase | H2O + myo-inositol hexakisphosphate(12-) ⇌ myo-inositol 1,3,4,5,6-pentakisphosphate(10-) + phosphate | cytosol | - | SAG0316_RS111650 | -
MI1PP: Myo-Inositol 1-Phosphatase | H2O + 1D-myo-inositol 1-phosphate(2-) → myo-inositol + phosphate | cytosol | 3.1.3.25 | SAG0316_RS120855 | -
MI3PP: Myo-Inositol 3-Phosphatase | H2O + 1D-myo-inositol 3-phosphate(2-) → myo-inositol + phosphate | cytosol | 3.1.3.25 | SAG0316_RS120855 | -
MI4PP: Myo-Inositol 4-Phosphatase | H2O + 1D-myo-inositol 4-phosphate(2-) → myo-inositol + phosphate | cytosol | 3.1.3.25 | SAG0316_RS120855 | -
PMIPPT: ATP:1-phosphatidyl-1D-myo-inositol-4-phosphate 5-phosphotransferase | ATP + 1-phosphatidyl-1D-myo-inositol 4-phosphate(3-) ⇌ ADP + H+ + phosphatidylinositol 4,5-bisphosphate | cytosol | - | QOR44_RS03075 | -

Genes: SAG0316_RS114410, WP_000604238.1, SAG0316_RS120855, SAG0316_RS111650, QOR44_RS03075